Nucleotide salvage pathway in Streptococcus agalactiae BSU447
Subsystem of AGORA2 Streptococcus agalactiae BSU447, a genome-scale metabolic model of Streptococcus agalactiae BSU447, version 2.01. It holds 4 reactions and 9 genes.

- Adenine + 5-Phospho-alpha-D-ribose 1-diphosphate -> AMP + Diphosphate in the cytosol. Adenine Phosphoribosyltransferase (EC 2.4.2.7, 2.4.2.8), encoded by QOR44_RS06015 or SAG0096_RS120270. Rhea 16612; KEGG R00190; MetaNetX MNXR95482.
- Guanine + 5-Phospho-alpha-D-ribose 1-diphosphate -> GMP + Diphosphate in the cytosol. Guanine Phosphoribosyltransferase (EC 2.4.2.22, 2.4.2.7, 2.4.2.8), encoded by SAG0096_RS120205 or hpt. Rhea 25427; KEGG R01229; MetaNetX MNXR100409.
- Hypoxanthine + 5-Phospho-alpha-D-ribose 1-diphosphate -> IMP + Diphosphate in the cytosol. Hypoxanthine Phosphoribosyltransferase (Hypoxanthine) (EC 2.4.2.8), encoded by SAG0096_RS120205 or hpt. Rhea 17976; KEGG R01132; MetaNetX MNXR100752.
- 5-Phospho-alpha-D-ribose 1-diphosphate + uracil -> Diphosphate + UMP in the cytosol. uracil phosphoribosyltransferase (EC 2.4.2.9), encoded by (SAG0096_RS117880 or SAG0096_RS115560 or WP_000103845.1 or QOR44_RS02145 or upp) and SAG0096_RS115560. KEGG R00966; MetaNetX MNXR105142.